Cardiolipin Biosynthesis CL(22:6(4Z,7Z,10Z,13Z,16Z,19Z)/20:2(11Z,14Z)/20:4(5Z,8Z,11Z,14Z)/18:2(9Z,12Z)) (SMP0331672)

Organism: Mus musculus
Category: Metabolite Pathway / Metabolic

Description:
Cardiolipin (CL) is an important component of the inner mitochondrial membrane where it constitutes about 20% of the total lipid composition. It is essential for the optimal function of numerous enzymes that are involved in mitochondrial energy metabolism (Wikipedia). Cardiolipin biosynthesis occurs mainly in the mitochondria, but there also exists an alternative synthesis route for CDP-diacylglycerol that takes place in the endoplasmic reticulum. This second route may supplement this pathway. All membrane-localized enzymes are coloured dark green in the image. First, dihydroxyacetone phosphate (or glycerone phosphate) from glycolysis is used by the cytosolic enzyme glycerol-3-phosphate dehydrogenase [NAD(+)] to synthesize sn-glycerol 3-phosphate. Second, the mitochondrial outer membrane enzyme glycerol-3-phosphate acyltransferase esterifies an acyl-group to the sn-1 position of sn-glycerol 3-phosphate to form 1-acyl-sn-glycerol 3-phosphate (lysophosphatidic acid or LPA). Third, the enzyme 1-acyl-sn-glycerol-3-phosphate acyltransferase converts LPA into phosphatidic acid (PA or 1,2-diacyl-sn-glycerol 3-phosphate) by esterifying an acyl-group to the sn-2 position of the glycerol backbone. PA is then transferred to the inner mitochondrial membrane to continue cardiolipin synthesis. Fourth, magnesium-dependent phosphatidate cytidylyltransferase catalyzes the conversion of PA into CDP-diacylglycerol. Fifth, CDP-diacylglycerol--glycerol-3-phosphate 3-phosphatidyltransferase synthesizes phosphatidylglycerophosphate (PGP). Sixth, phosphatidylglycerophosphatase and protein-tyrosine phosphatase dephosphorylates PGP to form phosphatidylglycerol (PG). Last, cardiolipin synthase catalyzes the synthesis of cardiolipin by transferring a phosphatidyl group from a second CDP-diacylglycerol to PG. It requires a divalent metal cation cofactor.

References:
PMID 3027100, PMID 3755721, PMID 3015943, PMID 1721057, PMID 16682971, PMID 16141072